ubiquinol-8 biosynthesis (eukaryotic) in Eggerthella sp. CAG:209
Subsystem of 1262875.0 (lanl/friendlyNets), a genome-scale metabolic model of Eggerthella sp. CAG:209. It holds 3 reactions.
The model file names no subsystems; reactions are grouped by the subsystem or pathway that their identifiers have in BiGG, VMH, KEGG or MetaCyc, so a group may be only a fragment of its pathway.

1. RXN-9277 (rxn25474_c0), EC 1.14.13.-
   NADPH + O2 + H+ + 3-Octaprenyl-4-hydroxybenzoate => 3,4-dihydroxy-5-all-trans-octaprenylbenzoate + H2O + NADP  (cytosol)

2. 3-octaprenyl-4,5-dihydroxybenzoate methyltransferase (rxn22114_c0), EC 2.1.1.114
   S-Adenosyl-L-methionine + 3,4-dihydroxy-5-all-trans-octaprenylbenzoate => S-Adenosyl-homocysteine + H+ + 3-(3,7,11,15,19,23-octamethyltetracosa-2,6,10,14,18,22-hexaenyl) -4-hydroxy-5-methoxy-benzoic acid  (cytosol)

3. RXN-9283 (rxn25479_c0), EC 4.1.1.-
   3-(3,7,11,15,19,23-octamethyltetracosa-2,6,10,14,18,22-hexaenyl) -4-hydroxy-5-methoxy-benzoic acid + H+ => CO2 + 2-Octaprenyl-6-methoxyphenol  (cytosol)